AGORA2 Streptococcus pneumoniae P1031: genome-scale metabolic model of Streptococcus pneumoniae P1031 (version 2.01)
AGORA2 reconstructs the metabolism of human-associated microbes: drafts from KBase/ModelSEED refined with the DEMETER pipeline (Heinken et al. 2023, PMID 36658342).

The model has 1111 reactions, 953 metabolites and 643 genes. Metabolites by compartment: cytosol 810, extracellular space 143.

Subsystems (reactions, genes):
- Exchange/demand reaction: 156, 108
- Transport, extracellular: 143, 122
- Glycerophospholipid metabolism: 123, 15
- Fatty acid synthesis: 92, 3
- Nucleotide interconversion: 53, 24
- Cell wall biosynthesis: 52, 21
- Glycolysis/gluconeogenesis: 30, 29
- Folate metabolism: 23, 17
- Valine, leucine, and isoleucine metabolism: 22, 12
- Pyrimidine synthesis: 22, 15
- Ubiquinone and other terpenoid-quinone biosynthesis: 21, 1
- Methionine and cysteine metabolism: 20, 22
- Starch and sucrose metabolism: 20, 8
- Peptide metabolism: 18, 2
- Pentose phosphate pathway: 18, 18
- Arginine and proline metabolism: 15, 10
- Pyruvate metabolism: 15, 19
- Aminosugar metabolism: 13, 18
- Vitamin B12 metabolism: 11, 1
- CoA synthesis: 11, 8
- Purine synthesis: 11, 10
- Vitamin B2 metabolism: 11, 9
- Glycine, serine, alanine, and threonine metabolism: 11, 8
- Phenylalanine metabolism: 11, 12
- NAD metabolism: 11, 9
- Galactose metabolism: 10, 13
- Alanine and aspartate metabolism: 9, 9
- Terpenoid backbone biosynthesis: 9, 1
- Thiamine metabolism: 9, 12
- Lysine metabolism: 8, 8
- Tryptophan metabolism: 8, 11
- Plant polysaccharide degradation: 8, 1
- Purine catabolism: 7, 6
- Heme synthesis: 7, 1
- Pyrimidine catabolism: 7, 8
- Fructose and mannose metabolism: 7, 7
- Pentose and glucuronate interconversions: 6, 5
- Glutamate metabolism: 6, 5
- Glutathione metabolism: 5, 3
- Drug metabolism: 5, 4
- Squalene and cholesterol synthesis: 5, 5
- Vitamin B6 metabolism: 4, 5
- Butanoate metabolism: 4, 6
- Nucleotide salvage pathway: 4, 4
- Reactions with no subsystem: 4, 5
- Tetrahydrobiopterin metabolism: 3, 2
- Cholesterol metabolism: 3, 2
- Urea cycle: 3, 2
- Hyaluronan metabolism: 3, 0
- Inositol phosphate metabolism: 3, 1
- Propanoate metabolism: 3, 4
- Glyoxylate and dicarboxylate metabolism: 3, 2
- Tyrosine metabolism: 3, 4
- Fatty acid oxidation: 2, 3
- Nucleotide sugar metabolism: 2, 3
- tRNA Charging: 2, 1
- ROS detoxification: 2, 2
- Benzoate degradation: 1, 1
- Ascorbate and aldarate metabolism: 1, 1
- Beta-alanine metabolism: 1, 0
- Biotin metabolism: 1, 3
- Citric acid cycle: 1, 0
- Lipopolysaccharide biosynthesis: 1, 1
- Miscellaneous: 1, 1
- Biosynthesis of siderophore group nonribosomal peptides: 1, 1
- Oxidative phosphorylation: 1, 1
- Lipoate metabolism: 1, 1
- Others: 1, 2
- Sulfur metabolism: 1, 2
- Methane metabolism: 1, 0
- Unassigned: 1, 3